EMBL GEMs Holdemanella biformis DSM 3989: Histidine metabolism
Organism: Holdemanella biformis DSM 3989
10 reactions and 11 genes.
The model file names no subsystems; reactions are grouped by the subsystem or pathway that their identifiers have in BiGG, VMH, KEGG or MetaCyc, so a group may be only a fragment of its pathway.

1. Phosphoribosylpyrophosphate synthetase, EC 2.7.6.1
   ATP + Alpha-D-Ribose 5-phosphate ⇌ AMP + H+ + 5-Phospho-alpha-D-ribose 1-diphosphate  (cytosol)
   Genes: EUBIFOR_RS09125

2. ATP phosphoribosyltransferase, EC 2.4.2.17
   ATP + 5-Phospho-alpha-D-ribose 1-diphosphate → Diphosphate + 1-(5-Phosphoribosyl)-ATP  (cytosol)
   Genes: hisG

3. Phosphoribosyl-ATP pyrophosphatase, EC 3.6.1.31
   H2O + 1-(5-Phosphoribosyl)-ATP → H+ + Diphosphate + 1-(5-Phosphoribosyl)-AMP  (cytosol)
   Genes: hisI

4. Phosphoribosyl-AMP cyclohydrolase, EC 3.5.4.19
   H2O + 1-(5-Phosphoribosyl)-AMP → 1-(5-Phosphoribosyl)-5-[(5-phosphoribosylamino)methylideneamino]imidazole-4-carboxamide  (cytosol)
   Genes: hisI

5. 1-(5-phosphoribosyl)-5-[(5-phosphoribosylamino)methylideneamino)imidazole-4-carboxamide isomerase, EC 5.3.1.16
   1-(5-Phosphoribosyl)-5-[(5-phosphoribosylamino)methylideneamino]imidazole-4-carboxamide ⇌ 5-[(5-phospho-1-deoxyribulos-1-ylamino)methylideneamino]-1-(5-phosphoribosyl)imidazole-4-carboxamide  (cytosol)
   Genes: hisA or dusB

6. Imidazole-glycerol-3-phosphate synthase, EC 4.1.3.-
   L-Glutamine + 5-[(5-phospho-1-deoxyribulos-1-ylamino)methylideneamino]-1-(5-phosphoribosyl)imidazole-4-carboxamide → 5-Amino-1-(5-Phospho-D-ribosyl)imidazole-4-carboxamide + D-erythro-1-(Imidazol-4-yl)glycerol 3-phosphate + L-Glutamate + H+  (cytosol)
   Genes: hisH and hisF

7. Imidazoleglycerol-phosphate dehydratase, EC 4.2.1.19
   D-erythro-1-(Imidazol-4-yl)glycerol 3-phosphate → H2O + 3-(Imidazol-4-yl)-2-oxopropyl phosphate  (cytosol)
   Genes: hisB

8. Histidinol-phosphate transaminase, EC 2.6.1.9
   L-Glutamate + 3-(Imidazol-4-yl)-2-oxopropyl phosphate → 2-Oxoglutarate + L-Histidinol phosphate  (cytosol)
   Genes: EUBIFOR_RS00285

9. Histidinol-phosphatase, EC 3.1.3.15
   H2O + L-Histidinol phosphate → L-Histidinol + Phosphate  (cytosol)
   Genes: hisB or EUBIFOR_RS06885

10. Histidinol dehydrogenase, EC 1.1.1.23
   H2O + L-Histidinol + 2 NAD+ → 3 H+ + L-Histidine + 2 NADH  (cytosol)
   Genes: hisD

Genes: hisG, hisD, hisB, EUBIFOR_RS06885, EUBIFOR_RS00285, hisH, hisF, hisI, hisA, dusB, EUBIFOR_RS09125